Pantothenate and CoA biosynthesis in Gardnerella vaginalis
Subsystem of 2702.476 (emmamglass/bacterialvaginosis_interactions), a genome-scale metabolic model of Gardnerella vaginalis. It holds 9 reactions and 7 genes.
The model file names no subsystems; reactions are grouped by the subsystem or pathway that their identifiers have in BiGG, VMH, KEGG or MetaCyc, so a group may be only a fragment of its pathway.
Identifiers like gvg:HMPREF0421_21225 are KEGG genes, often of other species, which seem to stand in for this genome's matching genes.

1. CoA:apo-[acyl-carrier-protein] pantetheinephosphotransferase (rxn06023_c), EC 2.7.8.-, 2.7.8.7
   apo-ACP + CoA <-> Adenosine 3-5-bisphosphate + ACP  (cytosol)
   Genes: gvg:HMPREF0421_21225

2. Acetolactate Synthase (rxn33164_c), EC 2.2.1.6
   2 Pyruvate + H+ -> ALCTT + CO2  (cytosol)
   Genes: gvh:HMPREF9231_0674

3. (R)-Pantoate:NADP+ 2-oxidoreductase (rxn37906_c), EC 1.1.1.169
   Pantoate + NADP <-> 2-Dehydropantoate + NADPH + H+  (cytosol)
   Genes: gvh:HMPREF9231_0081

4. ATP:pantothenate 4'-phosphotransferase (rxn02128_c), EC 2.7.1.33, 2.7.1.34
   Pantetheine + ATP <-> Phosphopantetheine + ADP + H+  (cytosol)
   Genes: gvh:HMPREF9231_0649

5. Pantetheine-Phosphate Adenylyltransferase (rxn32643_c), EC 2.7.7.3
   Phosphopantetheine + ATP -> PPi + Dephospho-CoA  (cytosol)
   Genes: gvh:HMPREF9231_0402

6. Dephospho-Coa Kinase (rxn33067_c), EC 2.7.1.24
   Dephospho-CoA + ATP -> ADP + CoA + H+  (cytosol)
   Genes: gvh:HMPREF9231_0594 or gvg:HMPREF0421_20978

7. ATP:pantothenate 4'-phosphotransferase (rxn03047_c), EC 2.7.1.33
   N-Pantothenoylcysteine + ATP <-> (R)-4'-Phosphopantothenoyl-L-cysteine + ADP + H+  (cytosol)
   Genes: gvh:HMPREF9231_0649

8. (R)-pantetheine amidohydrolase (rxn02130_c), EC 3.5.1.92
   H2O + Pantetheine <-> Cysteamine + PAN  (cytosol)

9. ATP:pantothenate 4'-phosphotransferase (rxn12510_c), EC 2.7.1.33
   PAN + ATP <-> 4-phosphopantothenate + ADP + H+  (cytosol)
   Genes: gvh:HMPREF9231_0649

Genes: gvh:HMPREF9231_0594, gvg:HMPREF0421_20978, gvg:HMPREF0421_21225, gvh:HMPREF9231_0674, gvh:HMPREF9231_0402, gvh:HMPREF9231_0081, gvh:HMPREF9231_0649